One subsystem of Model Exported from COBRA Toolbox (duartetorreserick/Genome-scale_metabolic_reconstruction), a genome-scale metabolic model of an organism or community that the file does not name: 3 reactions and 14 genes.
The model file names no subsystems; reactions are grouped by the subsystem or pathway that their identifiers have in BiGG, VMH, KEGG or MetaCyc, so a group may be only a fragment of its pathway.

1. Guanosine 5'-monophosphate phosphohydrolase, EC 3.1.3.5
   H2O + GMP -> phosphate + guanosine  (cytosol)
   Genes: G_PHVUL.002G045800 [PHVUL.002G045800] or G_PHVUL.007G137100 [PHVUL.007G137100] or G_PHVUL.007G056000 [PHVUL.007G056000] or G_PHVUL.008G089100 [PHVUL.008G089100] or G_PHVUL.005G157500 [PHVUL.005G157500] or G_PHVUL.009G058000 [PHVUL.009G058000] or G_PHVUL.009G231200 [PHVUL.009G231200] or G_PHVUL.009G220400 [PHVUL.009G220400] or G_PHVUL.003G122300 [PHVUL.003G122300] or G_PHVUL.003G152500 [PHVUL.003G152500] or G_PHVUL.003G059600 [PHVUL.003G059600] or G_PHVUL.010G137700 [PHVUL.010G137700]
   Rhea 27715; KEGG R01227

2. AMP aminohydrolase, EC 3.5.4.17, 3.5.4.6
   H+ + H2O + AMP -> ammonium + IMP  (cytosol)
   Genes: G_PHVUL.010G078200 [PHVUL.010G078200] or G_PHVUL.003G070600 [PHVUL.003G070600]
   Rhea 14778; KEGG R00181

3. Inosine 5'-monophosphate phosphohydrolase, EC 3.1.3.5, 3.1.3.99
   H2O + IMP -> phosphate + inosine  (cytosol)
   Genes: G_PHVUL.002G045800 [PHVUL.002G045800] or G_PHVUL.007G137100 [PHVUL.007G137100] or G_PHVUL.007G056000 [PHVUL.007G056000] or G_PHVUL.008G089100 [PHVUL.008G089100] or G_PHVUL.005G157500 [PHVUL.005G157500] or G_PHVUL.009G058000 [PHVUL.009G058000] or G_PHVUL.009G231200 [PHVUL.009G231200] or G_PHVUL.009G220400 [PHVUL.009G220400] or G_PHVUL.003G122300 [PHVUL.003G122300] or G_PHVUL.003G152500 [PHVUL.003G152500] or G_PHVUL.003G059600 [PHVUL.003G059600] or G_PHVUL.010G137700 [PHVUL.010G137700]
   Rhea 27719; KEGG R01126

Genes: G_PHVUL.002G045800, G_PHVUL.007G137100, G_PHVUL.007G056000, G_PHVUL.008G089100, G_PHVUL.005G157500, G_PHVUL.009G058000, G_PHVUL.009G231200, G_PHVUL.009G220400, G_PHVUL.003G122300, G_PHVUL.003G152500, G_PHVUL.003G059600, G_PHVUL.010G137700, G_PHVUL.010G078200, G_PHVUL.003G070600

Subsystem: superpathway of purines degradation in plants